Model Exported from COBRA Toolbox (emilpaulitz/PCM): MetaCyc:L-glutamate biosynthesis V
Organism: an organism or community that the file does not name
3 reactions and 3 genes.

1. L-glutamate:ferredoxin oxidoreductase (transaminating) (R00021_EXP_1), EC 1.4.7.1
   alpha-Ketoglutarate, 2-Oxoglutarate + Glutamine + 2 H+, proton + 2 Reduced ferredoxin + 0.300673 prot_G00424 => 2 Glutamate + 2 Oxidized ferredoxin  (chloroplast)
   Genes: ATCol_0_2G45610

2. L-glutamate:ferredoxin oxidoreductase (transaminating) (R00021_EXP_2), EC 1.4.7.1
   alpha-Ketoglutarate, 2-Oxoglutarate + Glutamine + 2 H+, proton + 2 Reduced ferredoxin + 0.298901 prot_G01482 => 2 Glutamate + 2 Oxidized ferredoxin  (chloroplast)
   Genes: ATCol_0_5G12860

3. L-glutamate:ferredoxin oxidoreductase (transaminating) (R00021_EXP_3), EC 1.4.7.1
   alpha-Ketoglutarate, 2-Oxoglutarate + Glutamine + 2 H+, proton + 2 Reduced ferredoxin + 0.409501 prot_G01324 => 2 Glutamate + 2 Oxidized ferredoxin  (chloroplast)
   Genes: ATCol_0_5G51060